Cardiolipin Biosynthesis CL(i-12:0/18:2(9Z,11Z)/i-24:0/a-17:0)[rac] (SMP0407369)

Organism: Mus musculus
Category: Metabolite Pathway / Metabolic

Reactions among these elements
1. Dihydroxyacetone phosphate + NADH => Glycerol 3-phosphate + NAD; catalysed by Glycerol-3-phosphate dehydrogenase [NAD(+)], cytoplasmic (Gpd1)
2. Isododecanoyl-CoA + Glycerol 3-phosphate => Coenzyme A + LysoPA(i-12:0/0:0); catalysed by Glycerol-3-phosphate acyltransferase
3. LysoPA(i-12:0/0:0) + (9Z,11Z)-Octadecadienoyl-CoA => PA(i-12:0/18:2(9Z,11Z)) + Coenzyme A; catalysed by 1-Acyl-sn-glycerol-3-phosphate acyltransferase epsilon
4. Cytidine triphosphate + PA(i-12:0/18:2(9Z,11Z)) => Pyrophosphate + CDP-DG(i-12:0/18:2(9Z,11Z)); catalysed by Phosphatidate cytidylyltransferase 2
5. CDP-DG(i-12:0/18:2(9Z,11Z)) + Glycerol 3-phosphate => PGP(i-12:0/18:2(9Z,11Z)) + Cytidine monophosphate; catalysed by CDP-diacylglycerol--glycerol-3-phosphate 3-phosphatidyltransferase, mitochondrial

Proteins
Glycerol-3-phosphate dehydrogenase [NAD(+)], cytoplasmic (Gpd1, P13707); Glycerol-3-phosphate dehydrogenase [NAD(+)], cytoplasmic (Gpd1, Q5DTS5); 1-Acyl-sn-glycerol-3-phosphate acyltransferase epsilon (Agpat5, Q9D1E8); 1-acyl-sn-glycerol-3-phosphate acyltransferase epsilon (Agpat5, Q8CGN6); Phosphatidate cytidylyltransferase 2 (Cds2, Q99L43); Phosphatidate cytidylyltransferase 2 (Cds2, Q6NSU1); CDP-diacylglycerol--glycerol-3-phosphate 3-phosphatidyltransferase, mitochondrial (Pgs1, Q8BHF7); CDP-diacylglycerol--glycerol-3-phosphate 3-phosphatidyltransferase, mitochondrial (Pgs1, Q8R4R7); Phosphatidylglycerophosphatase and protein-tyrosine phosphatase 1 (Ptpmt1, Q66GT5); Phosphatidylglycerophosphatase and protein-tyrosine phosphatase 1 (Ptpmt1, Q9D622); Glycerol-3-phosphate acyltransferase; Cardiolipin synthase

Genes in the diagram
Gpam, Crls1

Metabolites
(9Z,11Z)-Octadecadienoyl-CoA; CDP-DG(i-12:0/18:2(9Z,11Z)); CDP-DG(i-24:0/a-17:0); Coenzyme A; Cytidine monophosphate; Cytidine triphosphate; Dihydroxyacetone phosphate; Glycerol 3-phosphate; Hydrogen Ion; Isododecanoyl-CoA; LysoPA(i-12:0/0:0); NAD; NADH; PA(i-12:0/18:2(9Z,11Z)); PG(16:0/16:0); PGP(i-12:0/18:2(9Z,11Z)); Phosphate; Pyrophosphate; Water

Summary
Cardiolipin (CL) is an important component of the inner mitochondrial membrane where it constitutes about 20% of the total lipid composition. It is essential for the optimal function of numerous enzymes that are involved in mitochondrial energy metabolism (Wikipedia). Cardiolipin biosynthesis occurs mainly in the mitochondria, but there also exists an alternative synthesis route for CDP-diacylglycerol that takes place in the endoplasmic reticulum. This second route may supplement this pathway. All membrane-localized enzymes are coloured dark green in the image. First, dihydroxyacetone phosphate (or glycerone phosphate) from glycolysis is used by the cytosolic enzyme glycerol-3-phosphate dehydrogenase [NAD(+)] to synthesize sn-glycerol 3-phosphate. Second, the mitochondrial outer membrane enzyme glycerol-3-phosphate acyltransferase esterifies an acyl-group to the sn-1 position of sn-glycerol 3-phosphate to form 1-acyl-sn-glycerol 3-phosphate (lysophosphatidic acid or LPA). Third, the enzyme 1-acyl-sn-glycerol-3-phosphate acyltransferase converts LPA into phosphatidic acid (PA or 1,2-diacyl-sn-glycerol 3-phosphate) by esterifying an acyl-group to the sn-2 position of the glycerol backbone. PA is then transferred to the inner mitochondrial membrane to continue cardiolipin synthesis. Fourth, magnesium-dependent phosphatidate cytidylyltransferase catalyzes the conversion of PA into CDP-diacylglycerol. Fifth, CDP-diacylglycerol--glycerol-3-phosphate 3-phosphatidyltransferase synthesizes phosphatidylglycerophosphate (PGP). Sixth, phosphatidylglycerophosphatase and protein-tyrosine phosphatase dephosphorylates PGP to form phosphatidylglycerol (PG). Last, cardiolipin synthase catalyzes the synthesis of cardiolipin by transferring a phosphatidyl group from a second CDP-diacylglycerol to PG. It requires a divalent metal cation cofactor.

References
PMID 3027100, PMID 3755721, PMID 3015943, PMID 1721057, PMID 16682971, PMID 16141072